SRR9220403.asm1 (Gibbons-Lab/2021_microbiome_course_data): Lysine metabolism
Organism: an organism or community that the file does not name
17 reactions and 13 genes.
The model file names no subsystems; reactions are grouped by the subsystem or pathway that their identifiers have in BiGG, VMH, KEGG or MetaCyc, so a group may be only a fragment of its pathway.

1. Lysine racemase (LYSRC), EC 5.1.1.5, 5.1.1.9
   L-Lysine <-> D-Lysine  (cytosol)
   Genes: k141_266_20

2. D Amino acid dehydrogenase (DLYSAD)
   FAD + H2O + D-Lysine -> 6-Amino-2-oxohexanoate + FADH2 + Ammonium  (cytosol)
   Genes: k141_41_21

3. PPD2CSPp spontaneous cyclization reaction (AOXHEXCYCL)
   6-Amino-2-oxohexanoate -> Delta1-Piperideine-2-carboxylate + H2O  (cytosol)
   Genes: none (spontaneous)

4. L PipecolateNADP 2 oxidoreductase (1PPDCRc), EC 1.5.1.1, 1.5.1.21, 1.5.1.25
   Delta1-Piperideine-2-carboxylate + H+ + NADPH -> L-pipecolic acid; piperidine-2-carboxylic acid + NADP+  (cytosol)

5. L Pipecolateoxygen 1 6 oxidoreductase (LPCOXc), EC 1.5.3.7
   L-pipecolic acid; piperidine-2-carboxylic acid + O2 -> Hydrogen peroxide + H+ + 2,3,4,5-Tetrahydropyridine-2-carboxylate  (cytosol)
   Genes: k141_761_52

6. AAPSAS (AADSACYCL), EC 1.2.1.31, 1.4.1.18
   H2O + H+ + 2,3,4,5-Tetrahydropyridine-2-carboxylate <-> L 2 Aminoadipate 6 semialdehyde  (cytosol)
   Genes: none (spontaneous)

7. L-aminoadipate-semialdehyde dehydrogenase (NADH) (AASAD3), EC 1.2.1.31
   L 2 Aminoadipate 6 semialdehyde + H2O + NAD+ -> L 2 Aminoadipate + 2 H+ + NADH  (cytosol)

8. 2 aminoadipate transaminase (AATA), EC 2.6.1.39
   2 Oxoadipate + L-Glutamate <-> L 2 Aminoadipate + 2-Oxoglutarate  (cytosol)
   Genes: k141_369_103

9. 5-aminopentanoate:2-oxoglutarate aminotransferase (APTNAT), EC 2.6.1.48
   5-Aminopentanoate + 2-Oxoglutarate <-> L-Glutamate + 5-Oxopentanoate  (cytosol)
   Genes: k141_229_5

10. Glutarate-semialdehyde:NAD+ oxidoreductase (OXPTNDH), EC 1.2.1.20
   H2O + NAD+ + 5-Oxopentanoate <-> Glutarate + 2 H+ + NADH  (cytosol)
   Genes: k141_229_4 or k141_39_16

11. Glutaryl-CoA synthetase (GLCOAS), EC 6.2.1.6
   ATP + CoA + Glutarate -> ADP + Glutaryl-CoA mitochondria + Phosphate  (cytosol)
   Genes: k141_604_158

12. Glutaryl CoAdihydrolipoamide S succinyltransferase (GLCOASYNT), EC 2.3.1.61
   S-Glutaryldihydrolipoamide + CoA <-> Dihydrolipoamide + Glutaryl-CoA mitochondria  (cytosol)
   Genes: k141_604_160 or k141_604_161

13. Glutaryl-CoA dehydrogenase (citosol) (GLUTCOADHc), EC 1.3.8.6, 1.3.99.7
   FAD + Glutaryl-CoA mitochondria + H+ -> Crotonoyl-CoA + CO2 + FADH2  (cytosol)
   Genes: k141_714_80

14. Glutarate hydroxylase (GLUTARH)
   2-Oxoglutarate + Glutarate + O2 -> (S)-2-Hydroxyglutarate + CO2 + Succinate  (cytosol)
   Genes: k141_229_2

15. D Lysine2 oxoglutarate aminotransferase (DLYSOXGAT)
   2-Oxoglutarate + D-Lysine <-> 6-Amino-2-oxohexanoate + D-Glutamate  (cytosol)
   Genes: k141_266_19

16. D Lysinepyruvate aminotransferase (DLYSPYRAT)
   D-Lysine + Pyruvate <-> 6-Amino-2-oxohexanoate + D-Alanine  (cytosol)
   Genes: k141_266_19

17. 2 Oxoadipatelipoamde 2 oxidoreductase decarboxylating and acceptor succinylating (OXOADLR), EC 1.2.4.2
   2 Oxoadipate + H+ + Lipoamide -> S-Glutaryldihydrolipoamide + CO2  (cytosol)
   Genes: k141_604_160